One subsystem of Lactobacillus johnsonii strain UBA1156 (Tjmoutinho/Lactobacillus), a genome-scale metabolic model of Lactobacillus johnsonii: 4 reactions and 3 genes.
The model file names no subsystems; reactions are grouped by the subsystem or pathway that their identifiers have in BiGG, VMH, KEGG or MetaCyc, so a group may be only a fragment of its pathway.

reaction | equation | compartment | EC | gene rule | PMID
beta-D-Galactosyl-1,4-beta-D-glucosylceramide galactohydrolase | H2O + LacCer ⇌ Galactose + Glucocerebroside | cytosol | 3.2.1.23 | 33959_._342_._peg_._421 | -
beta-D-Galactosyl-1,4-beta-D-glucosylceramide galactohydrolase | H2O + LacCer ⇌ beta D-Galactose + Glucocerebroside | cytosol | 3.2.1.23 | 33959_._342_._peg_._421 | -
Sphingomyelin cholinephosphohydrolase | H2O + Sphingomyelin ⇌ H+ + Ceramide + Phosphocholine | cytosol | 3.1.4.12 | 33959_._342_._peg_._1427 | -
Acylneuraminyl hydrolase | Neu5Ac + Cerebroside ⇌ H2O + GM4 | cytosol | 3.2.1.18 | 33959_._342_._peg_._138 | -

Subsystem: Sphingolipid metabolism